One subsystem of filtered-Reactions.tbl (DriesClose/Validation-PaRMMoSaHN), a genome-scale metabolic model of an organism or community that the file does not name: 3 reactions and 1 gene.

1. ATP:D-fructose 6-phosphotransferase, EC 2.7.1.4
   ATP + D-Fructose => H+ + ADP + D-fructose-6-phosphate  (cytosol)
   Genes: BCPNCO_02355

2. ATP:D-fructose 6-phosphotransferase, EC 2.7.1.4
   ATP + D-Fructose => H+ + ADP + 6-O-phosphonato-beta-D-fructofuranose  (cytosol)
   Genes: BCPNCO_02355

3. ATP:D-fructose 6-phosphotransferase, EC 2.7.1.4
   ATP + FRUCTOSE => H+ + ADP + 6-O-phosphonato-beta-D-fructofuranose  (cytosol)
   Genes: BCPNCO_02355

Subsystem: sucrose degradation I (sucrose phosphotransferase)